Oxidative Phosphorylation in Coprobacter fastidiosus NSB1
Subsystem of EMBL GEMs Coprobacter fastidiosus NSB1, a genome-scale metabolic model of Coprobacter fastidiosus NSB1. It holds 16 reactions and 14 genes.
The model file names no subsystems; reactions are grouped by the subsystem or pathway that their identifiers have in BiGG, VMH, KEGG or MetaCyc, so a group may be only a fragment of its pathway.

- ATP [cytosol] + H2O [cytosol] + Calcium [extracellular space] => ADP [cytosol] + Calcium [cytosol] + H+ [cytosol] + Phosphate [cytosol]. Calcium transport via ABC system (EC 3.6.3.8), encoded by WP_022602065.1.
- 2 H+ [cytosol] + 0.5 O2 [cytosol] + Ubiquinol-8 [cytosol] => H2O [cytosol] + Ubiquinone-8 [cytosol] + 2 H+ [extracellular space]. Cytochrome oxidase bd (ubiquinol-8: 2 protons), encoded by WP_022602773.1 and WP_022602775.1.
- 2 H+ [cytosol] + 0.5 O2 [cytosol] + Ubiquinol-8 [cytosol] => H2O [cytosol] + Ubiquinone-8 [cytosol] + 2 H+ [periplasm]. Cytochrome oxidase bd (ubiquinol-8: 2 protons) (periplasm), encoded by WP_022602773.1 and WP_022602775.1.
- 2 H+ [cytosol] + H2 [cytosol] + Ubiquinone-8 [cytosol] => Ubiquinol-8 [cytosol] + 2 H+ [periplasm]. Hydrogenase (ubiquinone-8: 2 protons) (periplasm), encoded by WP_022602545.1 and WP_022602547.1 and WP_022602548.1.
- H+ + NADH + Ubiquinone-8 => NAD+ + Ubiquinol-8 in the cytosol. NADH dehydrogenase (ubiquinone-8 ), encoded by AC0UMU_RS09440 or AC0UMU_RS00540.
- H+ + NADPH + Ubiquinone-8 => NADP+ + Ubiquinol-8 in the cytosol. NADPH Quinone Reductase (Ubiquinone-8), encoded by WP_022600933.1.
- H2O + Pyruvate + Ubiquinone-8 => Acetate + CO2 + Ubiquinol-8 in the cytosol. Pyruvate oxidase, encoded by AC0UMU_RS05295.
- H+ + NADPH + Oxidized thioredoxin => NADP+ + Reduced thioredoxin in the cytosol. Thioredoxin reductase (NADPH) (EC 1.8.1.9), encoded by trxB or WP_022600977.1 or WP_044261784.1 or (trxB and trxA) or (trxB and WP_044261784.1).
- 2 H+ [cytosol] + Menaquinol 8 [cytosol] + 0.5 O2 [cytosol] => H2O [cytosol] + Menaquinone 8 [cytosol] + 2 H+ [periplasm]. Cytochrome oxidase bd (menaquinol-8: 2 protons) (periplasm), encoded by WP_022602773.1 and WP_022602775.1.
- 2 H+ [cytosol] + H2 [cytosol] + Menaquinone 8 [cytosol] => Menaquinol 8 [cytosol] + 2 H+ [periplasm]. Hydrogenase (menaquinone8: 2 protons) (periplasm), encoded by WP_022602545.1 and WP_022602547.1 and WP_022602548.1.
- H+ + Menaquinone 8 + NADH => Menaquinol 8 + NAD+ in the cytosol. NADH dehydrogenase (menaquinone-8 & 0 protons), encoded by AC0UMU_RS00540.
- H+ + Menaquinone 8 + NADPH => Menaquinol 8 + NADP+ in the cytosol. NADPH Quinone Reductase (Menaquinone-8), encoded by WP_022600933.1.
- 2-Demethylmenaquinone 8 [cytosol] + 2 H+ [cytosol] + H2 [cytosol] => 2-Demethylmenaquinol 8 [cytosol] + 2 H+ [periplasm]. Hydrogenase (Demethylmenaquinone-8: 2 protons) (periplasm) (EC 1.18.99.1), encoded by WP_022602545.1 and WP_022602547.1 and WP_022602548.1.
- 2-Demethylmenaquinol 8 [cytosol] + H+ [extracellular space] + Trimethylamine N-oxide [extracellular space] => 2-Demethylmenaquinone 8 [cytosol] + H2O [extracellular space] + Trimethylamine [extracellular space]. Trimethylamine N-oxide reductase (demethylmenaquinol 8), no gene assigned.
- 2-Demethylmenaquinone 8 + H+ + NADH => 2-Demethylmenaquinol 8 + NAD+ in the cytosol. NADH dehydrogenase (demethylmenaquinone-8 & 0 protons), encoded by AC0UMU_RS00540.
- 2-Demethylmenaquinone 8 + H+ + NADPH => 2-Demethylmenaquinol 8 + NADP+ in the cytosol. NADPH Quinone Reductase (2-Demethylmenaquinone-8), encoded by WP_022600933.1.